lane121s003980_megahit (franciscozorrilla/soil_auxo): Amino Acid Metabolism
Organism: an organism or community that the file does not name
8 reactions and 1 gene.
The model file names no subsystems; reactions are grouped by the subsystem or pathway that their identifiers have in BiGG, VMH, KEGG or MetaCyc, so a group may be only a fragment of its pathway.

1. Aminopeptidase (AMPEP1)
   Gly asn L + H2O <=> L-Asparagine + Glycine  (cytosol)

2. Aminopeptidase (AMPEP10)
   Gly asp L + H2O <=> L-Aspartate + Glycine  (cytosol)

3. Aminopeptidase (AMPEP13)
   Ala L asp L + H2O <=> L-Alanine + L-Aspartate  (cytosol)

4. L-alanine dehydrogenase (ALAD_L), EC 1.4.1.1
   L-Alanine + H2O + NAD+ => H+ + NADH + Ammonium + Pyruvate  (cytosol)
   Genes: k141_102_flag_0_multi_177_4879_len_8437_5
   Rhea 18405, 18406; KEGG R00396; MetaNetX MNXR95687

5. Aminopeptidase (AMPEP14)
   H2O + H+ + Met L ala L C8H16N2O3S <=> L-Alanine + L-Methionine  (cytosol)

6. Aminopeptidase (AMPEP5)
   Ala L glu L + H2O <=> L-Alanine + L-Glutamate  (cytosol)

7. Aminopeptidase (AMPEP8)
   Gly glu L + H2O <=> L-Glutamate + Glycine  (cytosol)

8. Aminopeptidase (AMPEP11)
   Gly pro L C7H12N2O3 + H2O => Glycine + H+ + L-Proline  (cytosol)